One subsystem of KBase model GCF_000020025.1, a genome-scale metabolic model of Nostoc punctiforme PCC 73102: 6 reactions and 3 genes.
The model file names no subsystems; reactions are grouped by the subsystem or pathway that their identifiers have in BiGG, VMH, KEGG or MetaCyc, so a group may be only a fragment of its pathway.

reaction | equation | compartment | EC | gene rule | PMID
5-methyltetrahydrofolate:NADP+ oxidoreductase | NADP + 5-Methyltetrahydrofolate <-> NADPH + H+ + 5-10-Methylenetetrahydrofolate | cytosol | 1.5.1.20 | NPUN_RS25620 | -
5,10-methylenetetrahydrofolate:NADP+ oxidoreductase | NADP + 5-10-Methylenetetrahydrofolate <-> NADPH + 5-10-Methenyltetrahydrofolate | cytosol | 1.5.1.5 | NPUN_RS19035 | -
5,10-Methenyltetrahydrofolate 5-hydrolase(decyclizing) | H2O + 5-10-Methenyltetrahydrofolate <-> H+ + 10-Formyltetrahydrofolate | cytosol | 3.5.4.9 | NPUN_RS19035 | -
5-methyltetrahydrofolate:NAD+ oxidoreductase | NAD + 5-Methyltetrahydrofolate <-> NADH + H+ + 5-10-Methylenetetrahydrofolate | cytosol | 1.5.1.20 | NPUN_RS25620 | -
5-Formyltetrahydrofolate cyclo-ligase (ADP-forming) | ATP + 5-Formyltetrahydrofolate -> ADP + Phosphate + 5-10-Methenyltetrahydrofolate | cytosol | 6.3.3.2 | NPUN_RS17640 | -
5,6,7,8-Tetrahydrofolate:NADP+ oxidoreductase | NADPH + H+ + Dihydrofolate -> NADP + Tetrahydrofolate | cytosol | 1.5.1.3 | - | -

Genes: NPUN_RS25620, NPUN_RS19035, NPUN_RS17640

Subsystem: One carbon pool by folate